One subsystem of output (mishakula-group/BioEMMA_article), a genome-scale metabolic model of an organism or community that the file does not name: 10 reactions and 7 genes.

1. 5,10-Methylenetetrahydrofolate:dUMP C-methyltransferase, EC 2.1.1.45
   5-10-Methylenetetrahydrofolate + dUMP → Dihydrofolate + dTMP  (cytosol)
   Genes: GJPNBCKF_00880

2. TMDSf, EC 2.1.1.45
   5-10-Methylenetetrahydrofolate + dUMP + FMNH2 ⇌ H+ + FMN + Tetrahydrofolate + dTMP  (cytosol)
   Genes: GJPNBCKF_00880

3. 5,6,7,8-Tetrahydrofolate:NAD+ oxidoreductase, EC 1.5.1.3, 1.5.1.4
   NAD + Tetrahydrofolate ⇌ H+ + NADH + Dihydrofolate  (cytosol)
   Genes: (GJPNBCKF_00371 or GJPNBCKF_01377 or GJPNBCKF_03799) and (GJPNBCKF_00387 or GJPNBCKF_01546)

4. 5,6,7,8-Tetrahydrofolate:NADP+ oxidoreductase, EC 1.5.1.3, 1.5.1.4
   NADP + Tetrahydrofolate ⇌ H+ + NADPH + Dihydrofolate  (cytosol)
   Genes: (GJPNBCKF_00371 or GJPNBCKF_01377 or GJPNBCKF_03799) and (GJPNBCKF_00387 or GJPNBCKF_01546)

5. Dihydrofolate:NAD+ oxidoreductase, EC 1.5.1.3, 1.5.1.4
   NAD + Dihydrofolate ⇌ H+ + NADH + Folate  (cytosol)
   Genes: (GJPNBCKF_00371 or GJPNBCKF_01377 or GJPNBCKF_03799) and (GJPNBCKF_00387 or GJPNBCKF_01546)

6. Dihydrofolate:NADP+ oxidoreductase, EC 1.5.1.3, 1.5.1.4
   H+ + NADPH + Folate → NADP + Dihydrofolate  (cytosol)
   Genes: (GJPNBCKF_00371 or GJPNBCKF_01377 or GJPNBCKF_03799) and (GJPNBCKF_00387 or GJPNBCKF_01546)

7. 5,6,7,8-tetrahydrofolate:NADP+ oxidoreductase, EC 1.5.1.3, 1.5.1.4
   2 H+ + 2 NADPH + Folate → 2 NADP + Tetrahydrofolate  (cytosol)
   Genes: (GJPNBCKF_00371 or GJPNBCKF_01377 or GJPNBCKF_03799) and (GJPNBCKF_00387 or GJPNBCKF_01546)

8. 5,10-Methylenetetrahydrofolate:glycine hydroxymethyltransferase, EC 2.1.2.1
   H2O + Glycine + 5-10-Methylenetetrahydrofolate ⇌ L-Serine + Tetrahydrofolate  (cytosol)
   Genes: GJPNBCKF_01270

9. 5,10-methylenetetrahydromethanopterin:glycine hydroxymethyltransferase, EC 2.1.2.1
   L-Serine + H4MPT → H2O + Glycine + 5,10-Methylenetetrahydromethanopterin  (cytosol)
   Genes: GJPNBCKF_01270 Closed in the default model.

10. 5,6,7,8-Tetrahydrofolate:NAD+ oxidoreductase, EC 1.5.1.3, 1.5.1.4
   2 H+ + 2 NADH + Folate → 2 NAD + Tetrahydrofolate  (cytosol)
   Genes: (GJPNBCKF_00371 or GJPNBCKF_01377 or GJPNBCKF_03799) and (GJPNBCKF_00387 or GJPNBCKF_01546)

Subsystem: dTMP de novo biosynthesis (mitochondrial)